# Nucleotide excision repair - Bacillus sp. S3
KEGG pathway baca03420
Organism: Bacillus sp. S3 (Prokaryotes > Bacteria > Bacilli > Bacillus)
Derived from the reference map by orthology, which does not show that the pathway is active here.
Class: Genetic Information Processing > Replication and repair

Nucleotide excision repair (NER) is a mechanism to recognize and repair bulky DNA damage caused by compounds, environmental carcinogens, and exposure to UV-light. In humans hereditary defects in the NER pathway are linked to at least three diseases: xeroderma pigmentosum (XP), Cockayne syndrome (CS), and trichothiodystrophy (TTD). The repair of damaged DNA involves at least 30 polypeptides within two different sub-pathways of NER known as transcription-coupled repair (TCR-NER) and global genome repair (GGR-NER). TCR refers to the expedited repair of lesions located in the actively transcribed strand of genes by RNA polymerase II (RNAP II). In GGR-NER the first step of damage recognition involves XPC-hHR23B complex together with XPE complex (in prokaryotes, uvrAB complex). The following steps of GGR-NER and TCR-NER are similar.

Genes:
- ligA (FAY30_01990): NAD-dependent DNA ligase LigA [K01972; EC 6.5.1.2]
- polA (FAY30_18250): DNA polymerase I [K02335; EC 2.7.7.7]
- pcrA (FAY30_01985): DNA helicase PcrA [K03657; EC 5.6.2.4]
- FAY30_07770: ATP-dependent helicase [K03657; EC 5.6.2.4]
- FAY30_11620: DNA helicase [K03657; EC 5.6.2.4]
- FAY30_12010: ATP-dependent helicase [K03657; EC 5.6.2.4]
- FAY30_13750: hypothetical protein [K03657; EC 5.6.2.4]
- FAY30_14625: helicase [K03657; EC 5.6.2.4]
- uvrA (FAY30_20410): excinuclease ABC subunit A [K03701]
- uvrB (FAY30_20415): excinuclease ABC subunit B [K03702]
- mfd (FAY30_00315): transcription-repair coupling factor [K03723; EC 5.6.2.4]
- FAY30_13245: ATP-dependent DNA helicase [K10844; EC 5.6.2.3]
